Pathway: Teichoic acid biosynthesis - Streptococcus pyogenes M1 GAS (serotype M1)
KEGG pathway spy00552
Organism: Streptococcus pyogenes M1 GAS (serotype M1) (Prokaryotes > Bacteria > Bacilli > Streptococcus)
Genes are placed on KEGG's reference pathway by orthology. The organism may not use every step.
Class: Metabolism > Glycan biosynthesis and metabolism

Teichoic acids (TAs) are a class of cell surface glycopolymers found in the cell wall of Gram-positive bacteria. They are anionic polymers consisting of glycerol phosphate (GroP) or ribitol phosphate (RboP) repeat units linked by phosphodiester bonds. There are two types of teichoic acids: wall teichoic acid (WTA), which is attached to peptidoglycan by a disaccharide linkage unit, and lipoteichoic acid (LTA), which is attached to the plasma membrane by the Glc-DAG anchor. The repat units of both WTA and LTA may further be modified by glycosyl residues and/or D-alanine esters, generating structural variations.

Reactions:
- di-trans,poly-cis-Undecaprenyl diphosphate => di-trans,poly-cis-Undecaprenyl phosphate. di-trans,poly-cis-Undecaprenyl diphosphate + H2O <=> di-trans,poly-cis-Undecaprenyl phosphate + Orthophosphate (R05627, EC 3.6.1.27). Catalysed by undecaprenyl-diphosphatase: bacA (SPy_0280).
- D-Alanine + (DAG)1 (Glc)2 (GlcNAc)1 (Gro)2 (*)1 (P)2 => (Ala)1 (DAG)1 (Glc)2 (GlcNAc)1 (Gro)2 (*)1 (P)2. ATP + D-Alanine + G13185 <=> AMP + Diphosphate + G13186 (R12812, EC 6.1.1.13). Catalysed by D-alanine--poly(phosphoribitol) ligase subunit 1: dltA (SPy_1312); membrane protein involved in D-alanine export: dltB (SPy_1311); D-alanine transfer protein: dltD (SPy_1309); D-alanine--poly(phosphoribitol) ligase subunit 2: dltC (SPy_1310).
- D-Alanine + (DAG)1 (Gal)2 (Glc)1 (Gro)2 (*)1 (P)2 => (Ala)1 (DAG)1 (Gal)2 (Glc)1 (Gro)2 (*)1 (P)2. ATP + D-Alanine + G13192 <=> AMP + Diphosphate + G13193 (R12904, EC 6.1.1.13). Catalysed by D-alanine--poly(phosphoribitol) ligase subunit 1: dltA; membrane protein involved in D-alanine export: dltB; D-alanine transfer protein: dltD; D-alanine--poly(phosphoribitol) ligase subunit 2: dltC.
- UDP-N-acetyl-D-glucosamine + di-trans,poly-cis-Undecaprenyl phosphate => N-Acetyl-alpha-D-glucosaminyl-diphospho-ditrans,octacis-undecaprenol. UDP-N-acetyl-D-glucosamine + di-trans,poly-cis-Undecaprenyl phosphate <=> N-Acetyl-alpha-D-glucosaminyl-diphospho-ditrans,octacis-undecaprenol + UMP (R12859, EC 2.7.8.33). Catalysed by UDP-GlcNAc:undecaprenyl-phosphate/decaprenyl-phosphate GlcNAc-1-phosphate transferase: rgpG (SPy_0282).
- D-Alanine + alpha-Glycosylated WTA => (Ala)1 (Glc)1 (GlcNAc)1 (Gro)2 (ManNAc)1 (*)1 (P)2 (PP-Und)1. ATP + D-Alanine + alpha-Glycosylated WTA <=> AMP + Diphosphate + G13180 (R12863, EC 6.1.1.13). Catalysed by D-alanine--poly(phosphoribitol) ligase subunit 1: dltA; membrane protein involved in D-alanine export: dltB; D-alanine transfer protein: dltD; D-alanine--poly(phosphoribitol) ligase subunit 2: dltC.
- D-Alanine + beta-Glycosylated WTA => (Ala)1 (Glc)1 (GlcNAc)1 (Gro)1 (ManNAc)1 (Rib-ol)2 (*)1 (P)3 (PP-Und)1. ATP + D-Alanine + beta-Glycosylated WTA <=> AMP + Diphosphate + G13171 (R12867, EC 6.1.1.13). Catalysed by D-alanine--poly(phosphoribitol) ligase subunit 1: dltA; membrane protein involved in D-alanine export: dltB; D-alanine transfer protein: dltD; D-alanine--poly(phosphoribitol) ligase subunit 2: dltC.
- D-Alanine + alpha-O-GlcNAcylated WTA => (Ala)1 (GlcNAc)2 (Gro)2 (ManNAc)1 (Rib-ol)1 (*)1 (P)3 (PP-Und)1. ATP + D-Alanine + alpha-O-GlcNAcylated WTA <=> AMP + Diphosphate + G13175 (R12871, EC 6.1.1.13). Catalysed by D-alanine--poly(phosphoribitol) ligase subunit 1: dltA; membrane protein involved in D-alanine export: dltB; D-alanine transfer protein: dltD; D-alanine--poly(phosphoribitol) ligase subunit 2: dltC.
- D-Alanine + beta-O-GlcNAcylated WTA => (Ala)1 (GlcNAc)2 (Gro)2 (ManNAc)1 (Rib-ol)1 (*)1 (P)3 (PP-Und)1. ATP + D-Alanine + beta-O-GlcNAcylated WTA <=> AMP + Diphosphate + G13177 (R12873, EC 6.1.1.13). Catalysed by D-alanine--poly(phosphoribitol) ligase subunit 1: dltA; membrane protein involved in D-alanine export: dltB; D-alanine transfer protein: dltD; D-alanine--poly(phosphoribitol) ligase subunit 2: dltC.
- D-Alanine + (GlcNAc)2 (Gro)2 (ManNAc)1 (Rib-ol)1 (*)1 (P)3 (PP-Und)1 => (Ala)1 (GlcNAc)2 (Gro)2 (ManNAc)1 (Rib-ol)1 (*)1 (P)3 (PP-Und)1. ATP + D-Alanine + G13178 <=> AMP + Diphosphate + G13179 (R12875, EC 6.1.1.13). Catalysed by D-alanine--poly(phosphoribitol) ligase subunit 1: dltA; membrane protein involved in D-alanine export: dltB; D-alanine transfer protein: dltD; D-alanine--poly(phosphoribitol) ligase subunit 2: dltC.
- Phosphatidylglycerol + Glc2-DAG => GroP-Glc2DAG. Phosphatidylglycerol + Glc2-DAG <=> 1,2-Diacyl-sn-glycerol + GroP-Glc2DAG (R12900, EC 2.7.8.20). Catalysed by lipoteichoic acid synthase: SPy_0807.
- Phosphatidylglycerol + GroP-Glc2DAG => Polyglycerolphosphate lipoteichoic acid. n Phosphatidylglycerol + GroP-Glc2DAG <=> n 1,2-Diacyl-sn-glycerol + Polyglycerolphosphate lipoteichoic acid (R12901). Catalysed by lipoteichoic acid synthase: SPy_0807.
- UDP-D-glucose + 1,2-Diacyl-sn-glycerol => alpha-Glc-DAG. UDP-D-glucose + 1,2-Diacyl-sn-glycerol <=> UDP + alpha-Glc-DAG (R12902, EC 2.4.1.337). Catalysed by 1,2-diacylglycerol 3-alpha-glucosyltransferase: SPy_0516.
- Phosphatidylglycerol + GroP-Gal-Glc-DAG => Polyglycerolphosphate lipoteichoic acid. n Phosphatidylglycerol + GroP-Gal-Glc-DAG <=> n 1,2-Diacyl-sn-glycerol + Polyglycerolphosphate lipoteichoic acid (R12813). Catalysed by lipoteichoic acid synthase: SPy_0807.

Other genes on the map:
- psr (SPy_1350): putative PBP 5 synthesis repressor [K01005; EC 2.7.8.-]
- SPy_1733: putative transcription regulator [K01005; EC 2.7.8.-]
